Arginine and proline metabolism in Companilactobacillus crustorum
Subsystem of Lactobacillus crustorum strain MN047 (Tjmoutinho/Lactobacillus), a genome-scale metabolic model of Companilactobacillus crustorum. It holds 16 reactions and 12 genes.
The model file names no subsystems; reactions are grouped by the subsystem or pathway that their identifiers have in BiGG, VMH, KEGG or MetaCyc, so a group may be only a fragment of its pathway.

reaction | equation | compartment | EC | gene rule | PMID
rxn00179_c: ATP:L-glutamate 5-phosphotransferase | ATP + L-Glutamate <=> ADP + L-Glutamyl 5-phosphate | cytosol | 2.7.2.11 | 392416_._4_._peg_._1871 | -
rxn02373_c: L-glutamate-5-semialdehyde:NADP+ 5-oxidoreductase (phosphorylating) | NADPH + H+ + L-Glutamyl 5-phosphate => NADP + Phosphate + L-Glutamate5-semialdehyde | cytosol | 1.2.1.41 | 392416_._4_._peg_._1873 | -
rxn02374_c: L-glutamate 5-semialdehyde dehydratase (spontaneous) | L-Glutamate5-semialdehyde => H2O + H+ + 1-Pyrroline-5-carboxylate | cytosol | - | - | -
rxn00931_c: L-Proline:NADP+ 5-oxidoreductase | NADP + L-Proline <=> NADPH + 2 H+ + 1-Pyrroline-5-carboxylate | cytosol | 1.5.1.2 | 392416_._4_._peg_._47 | -
rxn00929_c: L-Proline:NAD+ 5-oxidoreductase | NAD + L-Proline <=> NADH + 2 H+ + 1-Pyrroline-5-carboxylate | cytosol | 1.5.1.2 | 392416_._4_._peg_._47 | -
rxn00467_c: L-Ornithine:2-oxo-acid aminotransferase | L-Glutamate + L-Glutamate5-semialdehyde => 2-Oxoglutarate + Ornithine | cytosol | 2.6.1.13 | - | -
rxn00470_c: L-ornithine carboxy-lyase (putrescine-forming) | Ornithine + H+ => CO2 + Putrescine | cytosol | 4.1.1.17 | 392416_._4_._peg_._216 or 392416_._4_._peg_._1476 | -
rxn00471_c: L-ornithine ammonia-lyase (cyclizing; L-proline-forming) | Ornithine <=> NH3 + L-Proline | cytosol | 4.3.1.12 | 392416_._4_._peg_._919 | -
rxn01019_c: Carbamoyl-phosphate:L-ornithine carbamoyltransferase | Ornithine + Carbamoylphosphate => Phosphate + H+ + Citrulline | cytosol | 2.1.3.3 | 392416_._4_._peg_._741 | -
rxn05127_c: gamma-glutamyl-gamma aminobutyric acid dehydrogenase | H2O + NADP + gamma-glutamyl-gamma-butyraldehyde => NADPH + 2 H+ + gamma-Glutamyl-GABA | cytosol | 1.2.1.- | 392416_._4_._peg_._1470 | -
rxn00395_c: L-Arginine iminohydrolase | H2O + L-Arginine => NH3 + Citrulline | cytosol | 3.5.3.6 | 392416_._4_._peg_._740 or 392416_._4_._peg_._740 | -
rxn01462_c: 4-Guanidinobutanoate amidinohydrolase | H2O + 4-Guanidinobutanoate <=> Urea + GABA | cytosol | 3.5.3.7 | 392416_._4_._peg_._305 or 392416_._4_._peg_._306 | -
rxn00394_c: L-Arginine amidinohydrolase | H2O + L-Arginine => Ornithine + Urea | cytosol | 3.5.3.1 | 392416_._4_._peg_._2049 | -
rxn01851_c: 4-aminobutanal:NAD+ 1-oxidoreductase | H2O + NAD + 4-Aminobutanal => NADH + 2 H+ + GABA | cytosol | 1.2.1.-, 1.2.1.19, 1.2.1.3 | 392416_._4_._peg_._1470 | -
rxn05126_c: rxn05126 | H2O + NAD + gamma-glutamyl-gamma-butyraldehyde => NADH + 2 H+ + gamma-Glutamyl-GABA | cytosol | 1.2.1.- | 392416_._4_._peg_._1470 | -
rxn02927_c: N2-succinyl-L-arginine iminohydrolase (decarboxylating) | 2 H2O + 2 H+ + N2-Succinyl-L-arginine => CO2 + 2 NH3 + N2-Succinyl-L-ornithine | cytosol | 2.6.1.69, 3.5.3.23 | 392416_._4_._peg_._740 | -

Genes: 392416_._4_._peg_._1871, 392416_._4_._peg_._216, 392416_._4_._peg_._1476, 392416_._4_._peg_._1470, 392416_._4_._peg_._740, 392416_._4_._peg_._919, 392416_._4_._peg_._305, 392416_._4_._peg_._306, 392416_._4_._peg_._2049, 392416_._4_._peg_._47, 392416_._4_._peg_._1873, 392416_._4_._peg_._741